# Cardiolipin Biosynthesis CL(10:0/15:1(9Z)/16:0/27:1(9Z)) (SMP0004273, PW005071)

Organism: Saccharomyces cerevisiae
Category: Metabolic

## Summary
The biosynthesis of cardiolipin (CL) begins in the endoplasmic reticulum. Glycerone phosphate interacts with an NADPH resulting in the release of NADP and glycerol 3-phosphate. Glycerol 3-phosphate reacts with glycerol-3-phosphate O-acyltransferase resulting in the release of 1-acyl-sn-glycerol 3-phosphate (lysophosphatidic acid or LysoPA). The resulting compound reacts with an acyl-CoA via lysophosphatidate acyltransferase, resulting in the release of a phosphatidic acid (PA or 1,2-diacyl-sn-glycerol 3-phosphate). Phosphatidic acid is transported to the mitochondrial outer membrane. Once in, it gets transported into the mitochondrial inner membrane. The phosphatidic acid reacts with cytidine triphosphate through a phosphatidate cytidyltransferase resulting in the release of a CDP-diacylglycerol (CDP-DG). The resulting compound reacts with a glycerol 3-phosphate through a CDP-diacylglycerol-glycerol-3-phosphate 3-phosphatidyltransferase resulting in the release of cytidine monophosphate and phosphatidylglycerophosphate (PGP). PGP reacts with phosphatidylglycerophosphatase GEP4 resulting in the release of phosphatidylglycerol (PG). PG reacts with a CDP-DG through a cardiolipin synthase resulting in the release of CL and cytidine monophosphate. Cardiolipin remodelling begins with the removal of an acyl chain to form 1-monolysocardiolipin (1-MLCL) via the lipase Cld1p. This is followed by the enzyme Taz1p transferring an acyl chain from a phospholipid (e.g. phosphatidylcholine) to reform cardiolipin.

## Steps
1. Hydrogen Ion + Glycerone phosphate + NADPH => NADP + Glycerol 3-phosphate
2. (2E)-Hexadecenoyl-CoA + Glycerol 3-phosphate => Coenzyme A + 1-palmitoylglycerol 3-phosphate; enzyme: Glycerol-3-phosphate O-acyltransferase (GPT2, SCT1)
3. Palmityl-CoA + 1-palmitoylglycerol 3-phosphate => Coenzyme A + PA(10:0/15:1(9Z)); enzyme: oleoyl-CoA: lysophosphatidate acyltransferase (LOA1, ALE1, TGL4, SLC1, TGL5)
4. Transport: PA(10:0/15:1(9Z)) [Endoplasmic Reticulum] => PA(10:0/15:1(9Z)) [Mitochondrial Outer Membrane]; transporter: ERMES COMPLEX (MMM1, MDM12, MDM10, MDM34)
5. Transport: PA(10:0/15:1(9Z)) [Mitochondrial Outer Membrane] => PA(10:0/15:1(9Z)) [Inner Membrane]; transporter: Ups1/Mdm35p heterodimer (UPS1, MDM35)
6. Cytidine triphosphate + PA(10:0/15:1(9Z)) + Hydrogen Ion => Pyrophosphate + CDP-DG(10:0/15:1(9Z)); enzyme: Phosphatidate cytidylyltransferase (CDS1, TAM41); EC 2.7.7.41
7. Glycerol 3-phosphate + CDP-DG(10:0/15:1(9Z)) => Cytidine monophosphate + PGP(16:0/16:0) + Hydrogen Ion; enzyme: CDP-diacylglycerol--glycerol-3-phosphate 3-phosphatidyltransferase (PGS1); EC 2.7.8.5
8. Water + PGP(16:0/16:0) => PG(16:0/16:0) + Phosphate; enzyme: Phosphatidylglycerophosphatase GEP4, mitochondrial (GEP4); EC 3.1.3.27
9. PG(16:0/16:0) + CDP-DG(16:0/27:1(9Z)) => Cytidine monophosphate + CL(10:0/15:1(9Z)/16:0/27:1(9Z)) + Hydrogen Ion; enzyme: Cardiolipin synthase (CMP-forming) (CRD1); EC 2.7.8.41
10. CL(10:0/15:1(9Z)/16:0/27:1(9Z)) => CL(10:0/15:1(9Z)/16:0/27:1(9Z)) (the change is not specified)
11. CL(10:0/15:1(9Z)/16:0/27:1(9Z)) => 1-MLCL(0:0/16:0/16:0/16:0); enzyme: lipase Cldp1 (CENPK1137D_3078)
12. 1-MLCL(0:0/16:0/16:0/16:0) => 2-MLCL(16:0/16:0/16:0/0:0)
13. 2-MLCL(16:0/16:0/16:0/0:0) => 2-MLCL(16:0/16:0/16:0/0:0) (the change is not specified)
14. 2-MLCL(16:0/16:0/16:0/0:0) => CL(10:0/15:1(9Z)/16:0/27:1(9Z)); enzyme: transacylase Taz1p (CENPK1137D_1833)

## Proteins
Glycerol-3-phosphate O-acyltransferase 2 (GPT2, P36148); Glycerol-3-phosphate O-acyltransferase 1 (SCT1, P32784); acyl-CoA:lyso-phospholipid acyltransferase (ALE1, Q08548); Probable 1-acyl-sn-glycerol-3-phosphate acyltransferase (SLC1, P33333); Lipase 4 (TGL4, P36165); Lysophosphatidic acid:oleoyl-CoA acyltransferase 1 (LOA1, Q06508); Lipase 5 (TGL5, Q12043); CDP-diacylglycerol--glycerol-3-phosphate 3-phosphatidyltransferase (PGS1, P25578); Phosphatidate cytidylyltransferase, mitochondrial (TAM41, P53230); Phosphatidylglycerophosphatase GEP4, mitochondrial (GEP4, P38812); Protein UPS1, mitochondrial (UPS1, Q05776); Mitochondrial distribution and morphology protein 34 (MDM34, P53083); Phosphatidate cytidylyltransferase (CDS1, P38221); Mitochondrial distribution and morphology protein 35 (MDM35, O60200); Maintenance of mitochondrial morphology protein 1 (MMM1, P41800); Mitochondrial distribution and morphology protein 10 (MDM10, P18409); Mitochondrial distribution and morphology protein 12 (MDM12, Q92328); Cardiolipin synthase (CMP-forming) (CRD1, Q07560); lipase Cldp1 (CENPK1137D_3078, N1P9W4); transacylase Taz1p (CENPK1137D_1833, N1NWI7)

## Metabolites
(2E)-Hexadecenoyl-CoA; 1-MLCL(0:0/16:0/16:0/16:0); 1-palmitoylglycerol 3-phosphate; 2-MLCL(16:0/16:0/16:0/0:0); CDP-DG(10:0/15:1(9Z)); CDP-DG(16:0/27:1(9Z)); CL(10:0/15:1(9Z)/16:0/27:1(9Z)); Coenzyme A; Cytidine monophosphate; Cytidine triphosphate; Glycerol 3-phosphate; Glycerone phosphate; Hydrogen Ion; NADP; NADPH; PA(10:0/15:1(9Z)); PG(16:0/16:0); PGP(16:0/16:0); Palmityl-CoA; Phosphate; Pyrophosphate; Water